One subsystem of RA10 (SystemsBioinformatics/pub-data), a genome-scale metabolic model of Pseudomonas putida KT2440: 3 reactions and 3 genes.

1. ferrochelatase;protoporphyrin ferrochelatase;deferrochelatase, EC 4.99.1.1
   ferroheme b + 2 H+ <=> Fe2+ + protoporphyrin IX  (system)
   Genes: PP_0744

2. uroporphyrinogen decarboxylase;uroporphyrinogen-III decarboxylase;uroporphyrinogen III decarboxylase, EC 4.1.1.37
   4 H+ + uroporphyrinogen-III => 4 CO2 + coproporphyrinogen III  (system)
   Genes: PP_5074

3. coproporphyrinogen III dehydrogenase;coproporphyrinogen dehydrogenase, EC 1.3.98.3
   coproporphyrinogen III + 2 S-adenosyl-L-methionine => 2 CO2 + 2 5'-deoxyadenosine + 2 L-methionine + protoporphyrinogen IX  (system)
   Genes: PP_4264

Subsystem: heme b biosynthesis II (anaerobic)